One subsystem of Lactobacillus fermentum strain BFE 6620 (Tjmoutinho/Lactobacillus), a genome-scale metabolic model of Limosilactobacillus fermentum: 4 reactions and 2 genes.
The model file names no subsystems; reactions are grouped by the subsystem or pathway that their identifiers have in BiGG, VMH, KEGG or MetaCyc, so a group may be only a fragment of its pathway.

1. rxn07875, EC 1.2.1.-, 1.2.1.86
   H2O + NAD + Geranial <=> NADH + 2 H+ + Geranic acid  (cytosol)
   Genes: 1613_._137_._peg_._518

2. rxn07876, EC 1.2.1.-
   H2O + NAD + (R)-(+)-Citronellal <=> NADH + 2 H+ + Citronellate  (cytosol)
   Genes: 1613_._137_._peg_._518

3. rxn07885, EC 1.2.1.-
   H2O + NAD + (S)-(-)-Citronellal <=> NADH + 2 H+ + Citronellate  (cytosol)
   Genes: 1613_._137_._peg_._518

4. 3-hydroxy-5-methylhex-4-enoyl-CoA:NAD+ oxidoreductase, EC 1.1.1.35
   NAD + 3-Hydroxy-5-methylhex-4-enoyl-CoA <=> NADH + H+ + 5-Methyl-3-oxo-4-hexenoyl-CoA  (cytosol)
   Genes: 1613_._137_._peg_._815

Subsystem: Geraniol degradation